One subsystem of GCF_964065435.1_Pediococcus_parvulus_CIRM-BIA2501_protein_gapfilled_noO2_appliedMedium (Shinzen31/content), a genome-scale metabolic model of an organism or community that the file does not name: 3 reactions and 4 genes.
The model file names no subsystems; reactions are grouped by the subsystem or pathway that their identifiers have in BiGG, VMH, KEGG or MetaCyc, so a group may be only a fragment of its pathway.

1. ATP:glycerol 3-phosphotransferase, EC 2.7.1.30
   Glycerol + ATP => ADP + H+ + Glycerol-3-phosphate  (cytosol)
   Genes: WP_367364989.1

2. ATP:1,2-diacylglycerol 3-phosphotransferase, EC 2.7.1.107
   ATP + 1,2-Diacyl-sn-glycerol <=> ADP + H+ + 1,2-diacyl-sn-glycerol 3-phosphate  (cytosol)
   Rhea 10275; MetaNetX MNXR107399

3. Glycerol:NAD+ oxidoreductase, EC 1.1.1.-, 1.1.1.1, 1.1.1.21
   NAD + Glycerol <=> NADH + H+ + D-Glyceraldehyde  (cytosol)
   Genes: WP_068807501.1 or WP_367365218.1 or WP_260274718.1

Genes: WP_367364989.1, WP_068807501.1, WP_367365218.1, WP_260274718.1

Subsystem: Glycerolipid metabolism